Histidine metabolism in Helicobacter pylori Hp H 18
Subsystem of AGORA2 Helicobacter pylori Hp H 18, a genome-scale metabolic model of Helicobacter pylori Hp H 18, version 2.01. It holds 3 reactions and 4 genes.
Reactions are grouped by the subsystem they have in other AGORA2 strains.

- D-erythro-1-(Imidazol-4-yl)glycerol 3-phosphate => H2O + 3-(Imidazol-4-yl)-2-oxopropyl phosphate in the cytoplasm. imidazoleglycerol-phosphate dehydratase (EC 4.2.1.19), encoded by AYS30_RS01080.
- H2O + Indole-3-acetamide => indole-3-acetate + Ammonium in the cytoplasm. iad[c] amidohydrolase (EC 3.5.1.4), encoded by AYS30_RS01995.
- 4-Imidazolone-5-propanoate + H2O => N-Formimidoyl-L-glutamate + H+ in the cytoplasm. Imidazolonepropionase (EC 3.5.2.7), encoded by WP_000604433.1 or AYS30_RS08310.